Phycisphaera-mikurensis (paromita98/RECONSTRUCTION-OF-GENOME-SCALE-METABOLIC-MODEL): sedoheptulose bisphosphate bypass
Organism: Phycisphaera mikurensis
4 reactions and 1 gene.

1. D-fructose-1,6-bisphosphate D-glyceraldehyde-3-phosphate-lyase (glycerone-phosphate-forming), EC 4.1.2.13, 4.1.2.7
   D-fructose-1,6-bisphosphate <=> Glycerone-phosphate + Glyceraldehyde3-phosphate  (cytosol)
   Genes: NC_017080_1_3485669_3484695

2. Sedoheptulose 1,7-bisphosphate D-glyceraldehyde-3-phosphate-lyase, EC 4.1.2.13, 4.1.2.7
   Sedoheptulose 1,7-bisphosphate <=> Glycerone-phosphate + D-Erythrose4-phosphate  (cytosol)
   Genes: NC_017080_1_3485669_3484695

3. D-Fructose 1-phosphate D-glyceraldehyde-3-phosphate-lyase, EC 4.1.2.13, 4.1.2.7
   D-fructose-1-phosphate <=> Glycerone-phosphate + D-Glyceraldehyde  (cytosol)
   Genes: NC_017080_1_3485669_3484695

4. beta-D-fructose-1,6-bisphosphate D-glyceraldehyde-3-phosphate-lyase (glycerone-phosphate-forming), EC 4.1.2.13, 4.1.2.7
   1,6-di-O-phosphonato-beta-D-fructofuranose <=> Glycerone-phosphate + Glyceraldehyde3-phosphate  (cytosol)
   Genes: NC_017080_1_3485669_3484695